One subsystem of iJN746 (federatedcloud/DouglasMetabolicModels), a genome-scale metabolic model of Pseudomonas putida KT2440: 6 reactions and 8 genes.

1. dihydrofolate reductase, EC 1.5.1.3
   7 8 Dihydrofolate + H + Nicotinamide adenine dinucleotide phosphate reduced <-> NADP+ + 5 6 7 8 Tetrahydrofolate  (cytosol)
   Genes: PP_5132

2. phosphoribosylglycinamide formyltransferase, EC 2.1.2.2
   10 Formyltetrahydrofolate + N1 5 Phospho D ribosyl glycinamide <-> N2 Formyl N1 5 phospho D ribosyl glycinamide + H + 5 6 7 8 Tetrahydrofolate  (cytosol)
   Genes: PP_1664

3. methylenetetrahydrofolate dehydrogenase NADP, EC 1.5.1.5
   5 10 Methylenetetrahydrofolate + NADP+ <-> 5 10 Methenyltetrahydrofolate + Nicotinamide adenine dinucleotide phosphate reduced  (cytosol)
   Genes: PP_1945 or PP_2265

4. methenyltetrahydrofolate cyclohydrolase, EC 3.5.4.9
   H2O + 5 10 Methenyltetrahydrofolate <-> 10 Formyltetrahydrofolate + H  (cytosol)
   Genes: PP_1945 or PP_2265

5. formyltetrahydrofolate deformylase, EC 3.5.1.10
   10 Formyltetrahydrofolate + H2O -> Formate + H + 5 6 7 8 Tetrahydrofolate  (cytosol)
   Genes: PP_0327 or PP_1367 or PP_1943

6. 5 10 methylenetetrahydrofolatereductase NADPH, EC 1.5.1.20
   2 H + 5 10 Methylenetetrahydrofolate + Nicotinamide adenine dinucleotide phosphate reduced -> 5 Methyltetrahydrofolate + NADP+  (cytosol)
   Genes: PP_4977

Subsystem: One Carbon pool by folate